# Cardiolipin Biosynthesis CL(i-13:0/i-16:0/i-15:0/i-19:0) (SMP0058360, PW059285)

Organism: Homo sapiens
Category: Disease

## Description
Cardiolipin (CL) is an important component of the inner mitochondrial membrane where it constitutes about 20% of the total lipid composition. It is essential for the optimal function of numerous enzymes that are involved in mitochondrial energy metabolism. (Wikipedia) Cardiolipin biosynthesis occurs mainly in the mitochondria, but there also exists an alternative synthesis route for CDP-diacylglycerol that takes place in the endoplasmic reticulum. This second route may supplement this pathway. All membrane-localized enzymes are coloured dark green in the image. First, dihydroxyacetone phosphate (or glycerone phosphate) from glycolysis is used by the cytosolic enzyme glycerol-3-phosphate dehydrogenase [NAD(+)] to synthesize sn-glycerol 3-phosphate. Second, the mitochondrial outer membrane enzyme glycerol-3-phosphate acyltransferase esterifies an acyl-group to the sn-1 position of sn-glycerol 3-phosphate to form 1-acyl-sn-glycerol 3-phosphate (lysophosphatidic acid or LPA). Third, the enzyme 1-acyl-sn-glycerol-3-phosphate acyltransferase converts LPA into phosphatidic acid (PA or 1,2-diacyl-sn-glycerol 3-phosphate) by esterifying an acyl-group to the sn-2 position of the glycerol backbone. PA is then transferred to the inner mitochondrial membrane to continue cardiolipin synthesis. Fourth, magnesium-dependent phosphatidate cytidylyltransferase catalyzes the conversion of PA into CDP-diacylglycerol. Fifth, CDP-diacylglycerol--glycerol-3-phosphate 3-phosphatidyltransferase synthesizes phosphatidylglycerophosphate (PGP). Sixth, phosphatidylglycerophosphatase and protein-tyrosine phosphatase dephosphorylates PGP to form phosphatidylglycerol (PG). Last, cardiolipin synthase catalyzes the synthesis of cardiolipin by transferring a phosphatidyl group from a second CDP-diacylglycerol to PG. It requires a divalent metal cation cofactor. Newly synthesized cardiolipins undergo remodeling, a process carried out by the enzyme tafazzin. A mutated tafazzin gene disrupts this post-synthetic remodeling and causes Barth syndrome (BTHS), an X-linked human disease (PMID: 16973164). BTHS patients seem to lack acyl specificity and consequently, many potential cardiolipin species can exist (PMID: 16226238).

## Steps
1. NADH + Dihydroxyacetone phosphate + Hydrogen Ion => NAD + Glycerol 3-phosphate; enzyme: Glycerol-3-phosphate dehydrogenase [NAD(+)], cytoplasmic (GPD1)
2. Isotridecanoyl-CoA + Glycerol 3-phosphate => Coenzyme A + LPA(i-13:0/0:0); enzyme: Glycerol-3-phosphate acyltransferase 1, mitochondrial (GPAM)
3. LPA(i-13:0/0:0) + Isohexadecanoyl-CoA => Coenzyme A + PA(i-13:0/i-16:0); enzyme: 1-acyl-sn-glycerol-3-phosphate acyltransferase epsilon (AGPAT5)
4. PA(i-13:0/i-16:0) + Cytidine triphosphate => CDP-DG(i-13:0/i-16:0) + Pyrophosphate; enzyme: Phosphatidate cytidylyltransferase 2 (CDS2); EC 2.7.7.41
5. CDP-DG(i-13:0/i-16:0) + Glycerol 3-phosphate => Cytidine monophosphate + PGP(i-13:0/i-16:0); enzyme: CDP-diacylglycerol--glycerol-3-phosphate 3-phosphatidyltransferase, mitochondrial (PGS1); EC 2.7.8.5
6. Water + PGP(i-13:0/i-16:0) => PG(i-13:0/i-16:0) + Phosphate; enzyme: Phosphatidylglycerophosphatase and protein-tyrosine phosphatase 1 (PTPMT1)
7. PG(i-13:0/i-16:0) + CDP-DG(i-15:0/i-19:0) => Cytidine monophosphate + CL(i-13:0/i-16:0/i-15:0/i-19:0); enzyme: Cardiolipin synthase (CRLS1)

## Linked pathways
Glycolysis via Dihydroxyacetone phosphate

## Proteins
Phosphatidate cytidylyltransferase 2 (CDS2, O95674); Cardiolipin synthase (CRLS1, Q9UJA2); CDP-diacylglycerol--glycerol-3-phosphate 3-phosphatidyltransferase, mitochondrial (PGS1, Q32NB8); Glycerol-3-phosphate acyltransferase 1, mitochondrial (GPAM, Q9HCL2); Glycerol-3-phosphate dehydrogenase [NAD(+)], cytoplasmic (GPD1, P21695); Phosphatidylglycerophosphatase and protein-tyrosine phosphatase 1 (PTPMT1, Q8WUK0); 1-acyl-sn-glycerol-3-phosphate acyltransferase epsilon (AGPAT5, Q9NUQ2)

## Metabolites
CDP-DG(i-13:0/i-16:0); CDP-DG(i-15:0/i-19:0); CL(i-13:0/i-16:0/i-15:0/i-19:0); Coenzyme A; Cytidine monophosphate; Cytidine triphosphate; Dihydroxyacetone phosphate; Glycerol 3-phosphate; Hydrogen Ion; Isohexadecanoyl-CoA; Isotridecanoyl-CoA; LPA(i-13:0/0:0); NAD; NADH; PA(i-13:0/i-16:0); PG(i-13:0/i-16:0); PGP(i-13:0/i-16:0); Phosphate; Pyrophosphate; Water

## References
PMID 16678169, PMID 21173190, PMID 22409430, PMID 18238778, PMID 16460752, PMID 24549054, PMID 7772607, PMID 14702039, PMID 17974005